Lactobacillus paraplantarum DSM 10667 (Tjmoutinho/Lactobacillus): Cysteine and methionine metabolism
Organism: Lactiplantibacillus paraplantarum DSM 10667
18 reactions and 20 genes.
The model file names no subsystems; reactions are grouped by the subsystem or pathway that their identifiers have in BiGG, VMH, KEGG or MetaCyc, so a group may be only a fragment of its pathway.

1. acetyl-CoA:L-serine O-acetyltransferase (rxn00423_c), EC 2.3.1.30
   Acetyl-CoA + L-Serine -> CoA + O-Acetyl-L-serine  (cytosol)
   Genes: 1423789_._3_._peg_._1593

2. Methylthioadenosine methylthioribohydrolase (rxn01021_c), EC 3.2.2.16, 3.2.2.9
   H2O + 5-Methylthioadenosine <-> Adenine + 5-Methylthio-D-ribose  (cytosol)
   Genes: 1423789_._3_._peg_._872 and 1423789_._3_._peg_._872

3. S-Adenosyl-L-homocysteine homocysteinylribohydrolase (rxn00143_c), EC 3.2.2.9
   H2O + S-Adenosyl-homocysteine <-> Adenine + S-Ribosylhomocysteine  (cytosol)
   Genes: 1423789_._3_._peg_._872 and 1423789_._3_._peg_._872

4. L-Cysteine hydrogen-sulfide-lyase (deaminating; pyruvate-forming) (rxn00566_c), EC 4.1.99.1, 4.4.1.1, 4.4.1.28
   H2O + L-Cysteine -> NH3 + Pyruvate + H+ + H2S  (cytosol)
   Genes: 1423789_._3_._peg_._1594 or 1423789_._3_._peg_._2606

5. O4-succinyl-L-homoserine:hydrogen sulfide S-(3-amino-3-carboxypropyl)transferase (rxn05957_c), EC 2.5.1.-, 2.5.1.48
   H2S + O-Succinyl-L-homoserine -> Succinate + Homocysteine  (cytosol)
   Genes: 1423789_._3_._peg_._3276

6. S-Adenosyl-L-methionine:L-homocysteine S-methyltransferase (rxn00452_c), EC 2.1.1.10
   S-Adenosyl-L-methionine + Homocysteine -> S-Adenosyl-homocysteine + L-Methionine + H+  (cytosol)
   Genes: 1423789_._3_._peg_._3071

7. S-Adenosyl-L-homocysteine hydrolase (rxn00141_c), EC 3.3.1.1
   H2O + S-Adenosyl-homocysteine <-> Homocysteine + Adenosine  (cytosol)
   Genes: 1423789_._3_._peg_._394

8. 5-Methyltetrahydropteroyltri-L-glutamate:L-homocysteine S-methyltransferase (rxn03052_c), EC 2.1.1.14
   Homocysteine + 5-Methyltetrahydropteroyltri-L-glutamate <-> L-Methionine + Tetrahydropteroyltri-L-glutamate  (cytosol)
   Genes: 1423789_._3_._peg_._235 or 1423789_._3_._peg_._3133

9. ATP:L-methionine S-adenosyltransferase (rxn00126_c), EC 2.5.1.6
   H2O + ATP + L-Methionine -> Phosphate + PPi + S-Adenosyl-L-methionine + H+  (cytosol)
   Genes: 1423789_._3_._peg_._3074

10. 2-keto-4-methylthiobutyrate transamination (rxn05108_c), EC 2.6.1.5, 2.6.1.57
   L-Glutamate + 4-methylthio 2-oxobutyrate <-> 2-Oxoglutarate + L-Methionine  (cytosol)
   Genes: 1423789_._3_._peg_._2053

11. 5-Methyltetrahydrofolate:L-homocysteine S-methyltransferase (rxn00693_c), EC 2.1.1.13
   Homocysteine + 5-Methyltetrahydrofolate -> L-Methionine + Tetrahydrofolate  (cytosol)

12. O-acetyl-L-homoserine:hydrogen sulfide S-(3-amino-3-carboxypropyl)transferase (rxn00952_c), EC 2.5.1.49, 4.2.99.10
   H2S + O-Acetyl-L-homoserine -> Acetate + Homocysteine  (cytosol)
   Genes: 1423789_._3_._peg_._3276

13. O-Acetyl-L-homoserine succinate-lyase (adding cysteine) (rxn02302_c), EC 2.5.1.48
   L-Cysteine + O-Acetyl-L-homoserine <-> Acetate + H+ + Cystathionine  (cytosol)
   Genes: 1423789_._3_._peg_._1992

14. Acetyl-CoA:L-homoserine O-acetyltransferase (rxn01303_c), EC 2.3.1.31
   Acetyl-CoA + L-Homoserine -> CoA + O-Acetyl-L-homoserine  (cytosol)
   Genes: 1423789_._3_._peg_._1953

15. O-acetyl-L-homoserine acetate-lyase (L-homocysteine forming) (rxn06078_c)
   H2S2O3 + O-Acetyl-L-homoserine + trdrd -> Acetate + H+ + Sulfite + Homocysteine + trdox  (cytosol)
   Genes: 1423789_._3_._peg_._3276

16. 3-Mercaptolactate:NAD+ oxidoreductase (rxn02228_c), EC 1.1.1.27
   NAD + 3-Mercaptolactate <-> NADH + H+ + Mercaptopyruvate  (cytosol)
   Genes: 1423789_._3_._peg_._1666 or 1423789_._3_._peg_._1857 or 1423789_._3_._peg_._1946 or 1423789_._3_._peg_._2061 or 1423789_._3_._peg_._2353 or 1423789_._3_._peg_._2619

17. Succinyl-CoA:L-homoserine O-succinyltransferase (rxn01304_c), EC 2.3.1.46
   Succinyl-CoA + L-Homoserine -> CoA + O-Succinyl-L-homoserine  (cytosol)
   Genes: 1423789_._3_._peg_._3275

18. O-Succinyl-L-homoserine succinate-lyase (deaminating; 2-oxobutanoate-forming) (rxn00740_c), EC 2.5.1.48, 4.3.1.-
   H2O + O-Succinyl-L-homoserine -> NH3 + Succinate + H+ + 2-Oxobutyrate  (cytosol)
   Genes: 1423789_._3_._peg_._1992

Genes: 1423789_._3_._peg_._1593, 1423789_._3_._peg_._872, 1423789_._3_._peg_._3071, 1423789_._3_._peg_._3276, 1423789_._3_._peg_._235, 1423789_._3_._peg_._3133, 1423789_._3_._peg_._1594, 1423789_._3_._peg_._2606, 1423789_._3_._peg_._3074, 1423789_._3_._peg_._1992, 1423789_._3_._peg_._1953, 1423789_._3_._peg_._1666, 1423789_._3_._peg_._1857, 1423789_._3_._peg_._1946, 1423789_._3_._peg_._2061, 1423789_._3_._peg_._2353, 1423789_._3_._peg_._2619, 1423789_._3_._peg_._2053, 1423789_._3_._peg_._394, 1423789_._3_._peg_._3275